AGORA2 Escherichia coli str K 12 substr MG1655star: Phenylalanine metabolism
Organism: Escherichia coli str K 12 substr MG1655star
26 reactions and 27 genes.

1. 3-hydroxycinnamate hydroxylase (3HCINNMH), EC 1.14.13.-
   3-hydroxycinnamic acid + proton + Nicotinamide adenine dinucleotide - reduced + O2 → 2,3-dihydroxicinnamic acid + Water + Nicotinamide adenine dinucleotide  (cytosol)
   Genes: TAGB_RS01730
   MetaNetX MNXR156

2. 3-(3-hydroxy-phenyl)propionate hydroxylase (3HPPPNH), EC 1.14.13.-
   3-(3-hydroxy-phenyl)propionate + proton + Nicotinamide adenine dinucleotide - reduced + O2 → 3-(2,3-Dihydroxyphenyl)propanoate + Water + Nicotinamide adenine dinucleotide  (cytosol)
   Genes: TAGB_RS01730
   MetaNetX MNXR162

3. Cinnamate dioxygenase (CINNDO), EC 1.14.12.19, 1.14.12.-
   trans-Cinnamate + proton + Nicotinamide adenine dinucleotide - reduced + O2 → cis-3-(3-carboxyethenyl)-3,5-cyclohexadiene-1,2-diol + Nicotinamide adenine dinucleotide  (cytosol)
   Genes: TAGB_RS12835 or TAGB_RS12840
   MetaNetX MNXR1169

4. 2,3-dihydroxycinnamate dehydrogenase (DHCIND), EC 1.3.1.87
   cis-3-(3-carboxyethenyl)-3,5-cyclohexadiene-1,2-diol + Nicotinamide adenine dinucleotide → 2,3-dihydroxicinnamic acid + proton + Nicotinamide adenine dinucleotide - reduced  (cytosol)
   Genes: TAGB_RS12850
   MetaNetX MNXR1546

5. 3-deoxy-D-arabino-heptulosonate 7-phosphate synthetase (DDPA), EC 4.1.2.15
   D-Erythrose 4-phosphate + Water + Phosphoenolpyruvate → 2-Dehydro-3-deoxy-D-arabino-heptonate 7-phosphate + hydrogenphosphate  (cytosol)
   Genes: (TAGB_RS13145 or TAGB_RS08595 or TAGB_RS03785) and unknown genes
   MetaNetX MNXR1486

6. 3-dehydroquinate synthase (DHQS), EC 4.2.3.4
   2-Dehydro-3-deoxy-D-arabino-heptonate 7-phosphate → 3-Dehydroquinate + hydrogenphosphate  (cytosol)
   Genes: TAGB_RS17035
   MetaNetX MNXR1594

7. 3-dehydroquinate dehydratase, irreversible (DHQTi), EC 4.2.1.10
   3-Dehydroquinate → 3-Dehydroshikimate + Water  (cytosol)
   Genes: TAGB_RS08540
   MetaNetX MNXR55233

8. shikimate dehydrogenase (SHK3Dr), EC 1.1.1.25
   3-Dehydroshikimate + proton + Nicotinamide adenine dinucleotide phosphate - reduced ⇌ Nicotinamide adenine dinucleotide phosphate + Shikimate  (cytosol)
   Genes: TAGB_RS16495 or TAGB_RS08535
   MetaNetX MNXR55917

9. shikimate kinase (SHKK), EC 2.7.1.71
   ATP + Shikimate → ADP + proton + Shikimate 5-phosphate  (cytosol)
   Genes: 879462.4.3416_1.peg
   MetaNetX MNXR4842

10. 3-phosphoshikimate 1-carboxyvinyltransferase (PSCVT), EC 2.5.1.19
   Phosphoenolpyruvate + Shikimate 5-phosphate ⇌ 5-O-(1-Carboxyvinyl)-3-phosphoshikimate + hydrogenphosphate  (cytosol)
   Genes: 879462.4.903_6.peg
   MetaNetX MNXR4464

11. chorismate synthase (CHORS), EC 4.2.3.5
   5-O-(1-Carboxyvinyl)-3-phosphoshikimate → chorismate + hydrogenphosphate  (cytosol)
   Genes: 879462.4.2362.peg
   MetaNetX MNXR1160

12. chorismate mutase (CHORM), EC 5.4.99.5
   chorismate → Prephenate  (cytosol)
   Genes: 879462.4.2632_10_13.peg or 879462.4.2633_10_23.peg or 879462.4.458_10.peg
   MetaNetX MNXR1159

13. L-arogenate:2-oxoglutarate aminotransferase (LARGNAT), EC 2.6.1.57
   L-Arogenate + Oxaloacetate ⇌ L-aspartate + Prephenate  (cytosol)
   Genes: 879462.4.2040_20.peg or 879462.4.4092_16.peg or 879462.4.923_21.peg
   MetaNetX MNXR8691

14. prephenate dehydratase (PPNDH), EC 4.2.1.51
   proton + Prephenate → Carbon dioxide + Water + keto-phenylpyruvate  (cytosol)
   Genes: 879462.4.2632_10_13.peg
   MetaNetX MNXR4404

15. Phenylalanine Transaminase (PHETA1), EC 2.6.1.1, 2.6.1.42, 2.6.1.5, 2.6.1.57, 2.6.1.58, 2.6.1.9
   2-Oxoglutarate + L-phenylalanine ⇌ L-glutamate + keto-phenylpyruvate  (cytosol)
   Genes: 879462.4.2040_20.peg or 879462.4.4092_16.peg or 879462.4.923_21.peg
   Rhea 25155; KEGG R00694; MetaNetX MNXR102631

16. 2-hydroxy-6-ketonona-2,4-dienedioic acid hydrolase (HKNDDH), EC 3.7.1.-
   Water + 2-Hydroxy-6-oxonona-2,4-diene-1,9-dioate → proton + 2-Oxopent-4-enoate + Succinate  (cytosol)
   Genes: TAGB_RS01740
   MetaNetX MNXR71753

17. 2-oxopent-4-enoate hydratase (OP4ENH), EC 4.2.1.80
   Water + 2-Oxopent-4-enoate → 4-Hydroxy-2-oxopentanoate  (cytosol)
   Genes: TAGB_RS01745
   MetaNetX MNXR69594

18. 4-hydroxy-2-oxopentanoate aldolase (HOPNTAL), EC 4.1.3.39
   4-Hydroxy-2-oxopentanoate → Acetaldehyde + Pyruvate  (cytosol)
   Genes: TAGB_RS01755
   MetaNetX MNXR2997

19. 2-hydroxy-6-ketononotrienedioate hydrolase (HKNTDH), EC 3.7.1.14
   Water + 2-hydroxy-6-ketononatrienedioate → Fumarate + proton + 2-Oxopent-4-enoate  (cytosol)
   Genes: TAGB_RS01740
   MetaNetX MNXR79300

20. Melilotate 3-monooxygenase (MELTOX), EC 1.14.13.4
   proton + Melilotate + Nicotinamide adenine dinucleotide - reduced + O2 → 3-(2,3-Dihydroxyphenyl)propanoate + Water + Nicotinamide adenine dinucleotide  (cytosol)
   Genes: TAGB_RS01730
   MetaNetX MNXR7422

21. Phenylpropanoate Dioxygenase (PPPNDO), EC 1.14.12.19
   proton + Nicotinamide adenine dinucleotide - reduced + O2 + Phenylpropanoate → cis-3-(3-carboxyethyl)-3,5-cyclohexadiene-1,2-diol + Nicotinamide adenine dinucleotide  (cytosol)
   Genes: TAGB_RS12835 or TAGB_RS12840 or (TAGB_RS12845 and TAGB_RS12855)
   MetaNetX MNXR4410

22. 2,3-dihydroxyphenylpropionate dehydrogenase (DHPPD), EC 1.3.1.87
   cis-3-(3-carboxyethyl)-3,5-cyclohexadiene-1,2-diol + Nicotinamide adenine dinucleotide → 3-(2,3-Dihydroxyphenyl)propanoate + proton + Nicotinamide adenine dinucleotide - reduced  (cytosol)
   Genes: TAGB_RS12850
   MetaNetX MNXR1582

23. Phenylacetaldehyde:NAD+ Oxidoreductase Phenylalanine Metabolism Styrene Degradation (r0545), EC 1.2.1.5
   Water + Nicotinamide adenine dinucleotide + phenylacetaldehyde → 2 proton + Nicotinamide adenine dinucleotide - reduced + phenylacetate  (cytosol)
   Genes: TAGB_RS06990
   MetaNetX MNXR652

24. Phenylacetate Coenzyme A Ligase (PACCOAL), EC 6.2.1.30
   ATP + Coenzyme A + phenylacetate → AMP + phenylacetyl-CoA(4-) + Diphosphate  (cytosol)
   Genes: TAGB_RS07055
   Rhea 20959; KEGG R02539; MetaNetX MNXR102315

25. predicted multicomponent oxygenase/reductase subunit for phenylacetic acid degradation (PHACOAO), EC 1.14.13.149
   Water + O2 + phenylacetyl-CoA(4-) → cis-dihydrodiol derivative of phenylacetyl-CoA  (cytosol)

26. Beta-ketoadipyl-CoA thiolase (KACOAT2), EC 2.3.1.16
   Coenzyme A + cis-dihydrodiol derivative of phenylacetyl-CoA + Water → Acetyl-CoA + 3-hydroxyadipyl-CoA  (cytosol)